Organism: Saccharomyces cerevisiae S288C
Source: YMDB

Reactions of these enzymes among the pathway's metabolites
1. PA(12:0/16:0) + Hydrogen Ion + Cytidine triphosphate => Pyrophosphate + CDP-DG(12:0/16:0); enzyme: Phosphatidate cytidylyltransferase (CDS1), Phosphatidate cytidylyltransferase, mitochondrial (TAM41)
2. CDP-DG(12:0/16:0) + Glycerol 3-phosphate => PGP(16:0/16:0) + Hydrogen Ion + Cytidine monophosphate; enzyme: CDP-diacylglycerol--glycerol-3-phosphate 3-phosphatidyltransferase (PGS1)
3. PGP(16:0/16:0) + water => phosphate + PG(16:0/16:0); enzyme: Phosphatidylglycerophosphatase GEP4, mitochondrial (GEP4)
4. PG(16:0/16:0) + CDP-DG(16:0/24:0) => Cytidine monophosphate + Hydrogen Ion + CL(12:0/16:0/16:0/24:0); enzyme: Cardiolipin synthase (CRD1)
5. CL(12:0/16:0/16:0/24:0) => 1-MLCL(0:0/16:0/16:0/24:0); enzyme: Cld1p (N1P9W4)
6. 2-MLCL(16:0/16:0/24:0/0:0) => CL(12:0/16:0/16:0/24:0); enzyme: Taz1p (N1NWI7)

Proteins
Probable 1-acyl-sn-glycerol-3-phosphate acyltransferase (SLC1, YDL052C, P33333); Glycerol-3-phosphate O-acyltransferase 1 (GPT1, YBL011W, P32784); Glycerol-3-phosphate O-acyltransferase 2 (GPT2, YKR067W, P36148); Lysophospholipid acyltransferase (ALE1, YOR175C, Q08548); CDP-diacylglycerol--glycerol-3-phosphate 3-phosphatidyltransferase (PGS1, YCL004W, P25578); Phosphatidate cytidylyltransferase (CDS1, YBR029C, P38221); Cardiolipin synthase (CRD1, YDL142C, Q07560); Lipase 5 (TGL5, YOR081C, Q12043); Lipase 4 (TGL4, YKR089C, P36165); Phosphatidylglycerophosphatase GEP4, mitochondrial (GEP4, YHR100C, P38812); Taz1p (N1NWI7); Cld1p (N1P9W4); Mitochondrial distribution and morphology protein 35 (MDM35, YKL053C-A, O60200); Mitochondrial distribution and morphology protein 10 (MDM10, YAL010C, P18409); Maintenance of mitochondrial morphology protein 1 (MMM1, YLL006W, P41800); Mitochondrial distribution and morphology protein 34 (MDM34, YGL219C, P53083); Phosphatidate cytidylyltransferase, mitochondrial (TAM41, YGR046W, P53230); Protein UPS1, mitochondrial (UPS1, YLR193C, Q05776); Lysophosphatidic acid:oleoyl-CoA acyltransferase 1 (LOA1, YPR139C, Q06508); Mitochondrial distribution and morphology protein 12 (MDM12, YOL009C, Q92328)

Metabolites
Coenzyme A; Glycerol 3-phosphate; Pyrophosphate; LPA(16:0/0:0); Cytidine triphosphate; Palmityl-CoA; Dihydroxyacetone phosphate; Cytidine monophosphate; NADPH; NADP; hexadec-2-enoyl-CoA; palmitoyl-CoA; hydron; water; phosphate; PA(12:0/16:0); PA(16:0/16:1(9Z)); CL(12:0/16:0/16:0/24:0); 1-MLCL(0:0/16:0/16:0/24:0); 2-MLCL(16:0/16:0/24:0/0:0); CDP-DG(12:0/16:0); CDP-DG(16:0/24:0); PGP(16:0/16:0); PG(16:0/16:0); Glycerone phosphate

Pathway: Cardiolipin Biosynthesis CL(12:0/16:0/16:0/24:0) (PW007164)